One subsystem of Path2Models BMID000000142297, a genome-scale metabolic model of Arthrobacter sp. Rue61a: 1 reaction and 1 gene.
The model assigns no subsystems; reactions are grouped by the KEGG pathway of their KEGG reaction, so a group may be only a fragment of its pathway. Arrows are two-way because the pipeline did not curate directions.

reaction | equation | compartment | EC | gene rule | PMID
Pregnanediol:NAD+ oxidoreductase | H(+) + NADH(2-) + 3beta-hydroxy-5beta-pregnan-20-one <-> Pregnanediol + NAD(+) | intracellular | 1.1.1.53 | ARUE_c18690 | -

Subsystem: Steroid hormone biosynthesis